KBase model GCF_001308145.2: Tryptophan metabolism
Organism: Weissella cibaria
3 reactions.
The model file names no subsystems; reactions are grouped by the subsystem or pathway that their identifiers have in BiGG, VMH, KEGG or MetaCyc, so a group may be only a fragment of its pathway.

- L-Alanine + H+ + Anthranilate -> H2O + L-Kynurenine in the cytosol. L-Kynurenine hydrolase (EC 3.7.1.3), no gene assigned.
- Formate + H+ + L-Kynurenine -> H2O + N-Formylkynurenine in the cytosol. N-Formyl-L-kynurenine amidohydrolase (EC 3.5.1.9), no gene assigned.
- N-Formylkynurenine -> O2 + L-Tryptophan in the cytosol. L-tryptophan:oxygen 2,3-oxidoreductase (decyclizing) (EC 1.13.11.11, 1.13.11.52), no gene assigned.